Cardiolipin Biosynthesis CL(i-12:0/a-21:0/i-14:0/i-12:0)[rac] (SMP0424221)

Organism: Mus musculus
Category: Metabolite Pathway / Metabolic

Summary:
Cardiolipin (CL) is an important component of the inner mitochondrial membrane where it constitutes about 20% of the total lipid composition. It is essential for the optimal function of numerous enzymes that are involved in mitochondrial energy metabolism (Wikipedia). Cardiolipin biosynthesis occurs mainly in the mitochondria, but there also exists an alternative synthesis route for CDP-diacylglycerol that takes place in the endoplasmic reticulum. This second route may supplement this pathway. All membrane-localized enzymes are coloured dark green in the image. First, dihydroxyacetone phosphate (or glycerone phosphate) from glycolysis is used by the cytosolic enzyme glycerol-3-phosphate dehydrogenase [NAD(+)] to synthesize sn-glycerol 3-phosphate. Second, the mitochondrial outer membrane enzyme glycerol-3-phosphate acyltransferase esterifies an acyl-group to the sn-1 position of sn-glycerol 3-phosphate to form 1-acyl-sn-glycerol 3-phosphate (lysophosphatidic acid or LPA). Third, the enzyme 1-acyl-sn-glycerol-3-phosphate acyltransferase converts LPA into phosphatidic acid (PA or 1,2-diacyl-sn-glycerol 3-phosphate) by esterifying an acyl-group to the sn-2 position of the glycerol backbone. PA is then transferred to the inner mitochondrial membrane to continue cardiolipin synthesis. Fourth, magnesium-dependent phosphatidate cytidylyltransferase catalyzes the conversion of PA into CDP-diacylglycerol. Fifth, CDP-diacylglycerol--glycerol-3-phosphate 3-phosphatidyltransferase synthesizes phosphatidylglycerophosphate (PGP). Sixth, phosphatidylglycerophosphatase and protein-tyrosine phosphatase dephosphorylates PGP to form phosphatidylglycerol (PG). Last, cardiolipin synthase catalyzes the synthesis of cardiolipin by transferring a phosphatidyl group from a second CDP-diacylglycerol to PG. It requires a divalent metal cation cofactor.

References:
PMID 3027100, PMID 3755721, PMID 3015943, PMID 1721057, PMID 16682971, PMID 16141072